Pentose and glucuronate interconversions in Bacillus subtilis
Subsystem of Bacillus_subtilis_subsp__subtilis_str__168_SEED_model (cdanielmachado/carveme_paper), a genome-scale metabolic model of Bacillus subtilis. It holds 18 reactions and 27 genes.
The model file names no subsystems; reactions are grouped by the subsystem or pathway that their identifiers have in BiGG, VMH, KEGG or MetaCyc, so a group may be only a fragment of its pathway.

- ATP + D-Ribulose ⇌ ADP + H+ + D-Ribulose5-phosphate in the cytosol_0. ATP:D-ribulose 5-phosphotransferase (EC 2.7.1.16, 2.7.1.47), encoded by araB or thiM.
- Xylose ⇌ D-Lyxulose in the cytosol_0. D xylose aldose ketose isomerase (EC 5.3.1.5), encoded by xylA or pgi.
- ATP + D-Lyxulose ⇌ ADP + H+ + D-Xylulose5-phosphate in the cytosol_0. ATP:D-xylulose 5-phosphotransferase (EC 2.7.1.17), encoded by xylB.
- L-ribulose-5-phosphate ⇌ D-Xylulose5-phosphate in the cytosol_0. L-ribulose-5-phosphate 4-epimerase (EC 5.1.3.4), encoded by araD.
- UTP + Glucose-1-phosphate ⇌ PPi + UDP-glucose in the cytosol_0. UTP:alpha-D-glucose-1-phosphate uridylyltransferase (EC 2.7.7.9), encoded by ytdA or yngB or gtaB.
- H2O + 2 NAD + UDP-glucose ⇌ 2 NADH + 3 H+ + UDPglucuronate in the cytosol_0. UDP glucose NAD plus 6 oxidoreductase (EC 1.1.1.22), encoded by ytcA or uglF or tuaD.
- D-Galacturonate ⇌ D-Tagaturonate in the cytosol_0. D Galacturonate aldose ketose isomerase (EC 5.3.1.12), encoded by uxaC.
- NAD + D-Altronate ⇌ NADH + H+ + D-Tagaturonate in the cytosol_0. D-Altronate:NAD+ 3-oxidoreductase (EC 1.1.1.58), encoded by uxaB.
- H2O + NADP + 2,5-Dioxopentanoate → NADPH + 2-Oxoglutarate + 2 H+ in the cytosol_0. 2,5-dioxopentanoate:NADP+ 5-oxidoreductase (EC 1.2.1.26, 1.2.1.3), encoded by gucD.
- ATP + L-Lyxulose ⇌ ADP + H+ + L-Xylulose 1-phosphate in the cytosol_0. ATP L xylulose 1 phosphotransferase (EC 2.7.1.5), encoded by rhaB.
- D-Altronate → H2O + 2-keto-3-deoxygluconate in the cytosol_0. D altronate hydro lyase 2 dehydro 3 deoxy D gluconate forming (EC 4.2.1.7), encoded by uxaA.
- NAD + 2-keto-3-deoxygluconate ⇌ NADH + H+ + 2,5-Diketo-3-deoxy-D-gluconate in the cytosol_0. 2-Dehydro-3-deoxy-D-gluconate:NAD+ 5-oxidoreductase (EC 1.1.1.125, 1.1.1.127), encoded by kduD.
- NAD + D-Mannonate ⇌ NADH + H+ + D-Fructuronate in the cytosol_0. D-Mannonate:NAD+ 5-oxidoreductase (EC 1.1.1.57), encoded by uxuB.
- Glucuronate ⇌ D-Fructuronate in the cytosol_0. D glucuronate aldose ketose isomerase (EC 5.3.1.12), encoded by uxaC.
- NADP + L-Lyxitol ⇌ NADPH + H+ + L-Arabinose in the cytosol_0. L-Arabitol:NADP+ 1-oxidoreductase (EC 1.1.1.21), encoded by pgoN or ytbE.
- L-Arabinose ⇌ L-Ribulose in the cytosol_0. L Arabinose aldose ketose isomerase (EC 5.3.1.4), encoded by araA or (manA or gmuF or pmiA or yrkC).
- ATP + L-Ribulose ⇌ ADP + H+ + L-ribulose-5-phosphate in the cytosol_0. ATP:L-ribulose 5-phosphotransferase (EC 2.7.1.16), encoded by araB.
- D-Mannonate → H2O + 2-keto-3-deoxygluconate in the cytosol_0. D-mannonate hydro-lyase (EC 4.2.1.8), encoded by uxuA.